Vitamin B12 metabolism in Streptococcus agalactiae GB00919
Subsystem of AGORA2 Streptococcus agalactiae GB00919, a genome-scale metabolic model of Streptococcus agalactiae GB00919, version 2.01. It holds 10 reactions.

1. Cobinamide adenyltransferase, EC 2.5.1.17
   ATP + Cobinamide + H+ ⇌ Adenosyl cobinamide + triphosphate(5-)  (cytosol)

2. Adenosyl cobinamide kinase, EC 2.7.1.156
   Adenosyl cobinamide + ATP → Adenosyl cobinamide phosphate + ADP + H+  (cytosol)

3. Adenosyl cobinamide phosphate guanyltransferase, EC 2.7.1.156
   Adenosyl cobinamide phosphate + GTP + H+ → Adenosine-GDP-cobinamide + Diphosphate  (cytosol)

4. Adenosylcobalamin 5-phosphate synthase, EC 3.1.3.73
   Adenosine-GDP-cobinamide + N1-(alpha-D-ribosyl)-5,6-dimethylbenzimidazole → Adenosylcobalamin + GMP + H+  (cytosol)

5. Oxygen Independent coproporphyrinogen-III oxidase, EC 1.3.99.22
   2 S-Adenosyl-L-methionine + Coproporphyrinogen III → 2 CO2 + 2 5-Deoxyadenosine + 2 L-methionine + Protoporphyrinogen IX  (cytosol)

6. protoporphyrinogen oxidase (anaerobic), EC 1.3.3.4
   3 Fumarate + Protoporphyrinogen IX → Protoporphyrin + 3 Succinate  (cytosol)

7. alpha-ribazole 5-phosphate phosphatase, EC 3.1.3.-
   N1-(5-Phospho-alpha-D-ribosyl)-5,6-dimethylbenzimidazole + H2O → phosphate + N1-(alpha-D-ribosyl)-5,6-dimethylbenzimidazole  (cytosol)

8. uroporphyrinogen methyltransferase, EC 2.1.1.107
   2 S-Adenosyl-L-methionine + Uroporphyrinogen III → 2 S-Adenosyl-L-homocysteine + dihydrosirohydrochlorin + H+  (cytosol)

9. sirohydrochlorin dehydrogenase (NAD), EC 1.3.1.76, 2.1.1.107
   dihydrosirohydrochlorin + NAD+ → H+ + NADH + sirohydrochlorin  (cytosol)

10. sirohydrochlorin ferrochelatase, EC 2.1.1.107, 1.3.1.76, 4.99.1.4
   Fe2+ + sirohydrochlorin → 3 H+ + Siroheme  (cytosol)